1798.4 (emmamglass/ProbioticsAndWomensHealth): Limonene and pinene degradation
Organism: Mycobacterium triviale
10 reactions and 35 genes.
The model file names no subsystems; reactions are grouped by the subsystem or pathway that their identifiers have in BiGG, VMH, KEGG or MetaCyc, so a group may be only a fragment of its pathway.
The model names genes by KEGG entries, such as mid:MIP_04719. These are probably homologs, not this organism's own genes.

1. 4-isopropenyl-7-methyloxepan-2-one lactonohydrolase (rxn14136_c), EC 3.1.1.83
   (4S,7R)-4-Isopropenyl-7-methyl-2-oxo-oxepanone + H2O -> (3S)-6-Hydroxy-3-isopropenyl-heptanoate + H+  (cytosol)
   Genes: mid:MIP_04719 or goc:CXX93_02695 or myv:G155_10735 or srt:Srot_2645 or rcr:NCTC10994_01421 or brc:BCCGELA001_30945 or age:AA314_00828 or pseq:AD006_00085

2. cis-2-Methyl-5-isopropylhexa-2,5-dienoyl-CoA hydro-lyase (rxn04274_c), EC 4.2.1.17
   cis-2-Methyl-5-isopropylhexa-2,5-dienoyl-CoA + H2O <-> 3-Hydroxy-2,6-dimethyl-5-methylene-heptanoyl-CoA  (cytosol)
   Genes: mjd:JDM601_3704 or mter:4434518_01003 or mye:AB431_01850 or mkr:MKOR_00130 or mphl:MPHLCCUG_00894 or mkr:MKOR_39100 or mjd:JDM601_1121 or myn:MyAD_06365 or mkr:MKOR_18100 or mjd:JDM601_1421 or mkr:MKOR_16150 or mkr:MKOR_10200 or mkr:MKOR_37930 or mkr:MKOR_33310 or mjd:JDM601_1016 or mkr:MKOR_23170 or mhib:MHIB_30470 or mkr:MKOR_36310 or mkr:MKOR_38320

3. trans-2-Methyl-5-isopropylhexa-2,5-dienoyl-CoA hydro-lyase (rxn04275_c), EC 4.2.1.17
   trans-2-Methyl-5-isopropylhexa-2,5-dienoyl-CoA + H2O <-> 3-Hydroxy-2,6-dimethyl-5-methylene-heptanoyl-CoA  (cytosol)
   Genes: mjd:JDM601_3704 or mter:4434518_01003 or mye:AB431_01850 or mkr:MKOR_00130 or mphl:MPHLCCUG_00894 or mkr:MKOR_39100 or mjd:JDM601_1121 or myn:MyAD_06365 or mkr:MKOR_18100 or mjd:JDM601_1421 or mkr:MKOR_16150 or mkr:MKOR_10200 or mkr:MKOR_37930 or mkr:MKOR_33310 or mjd:JDM601_1016 or mkr:MKOR_23170 or mhib:MHIB_30470 or mkr:MKOR_36310 or mkr:MKOR_38320

4. limonene,NADPH:oxygen oxidoreductase (rxn16230_c), EC 1.14.13.107
   (+)-Limonene + NADPH + O2 + H+ -> Limonene oxide + H2O + NADP  (cytosol)
   Genes: sphj:BSL82_10485 or trb:HB776_22705 or mmm:W7S_02200

5. (S)-limonene,NADH:oxygen oxidoreductase (rxn16222_c), EC 1.14.13.107
   Limonene + NADH + O2 + H+ -> (4S)-Limonene-1,2-epoxide + H2O + NAD  (cytosol)
   Genes: sphj:BSL82_10485 or trb:HB776_22705 or mmm:W7S_02200

6. Limonene 1,2-Monooxygenase (rxn04264_c), EC 1.14.13.107
   NADH + O2 + H+ + (+)-Limonene -> H2O + NAD + Limonene oxide  (cytosol)
   Genes: sphj:BSL82_10485 or trb:HB776_22705 or mmm:W7S_02200

7. (S)-limonene,NADPH:oxygen oxidoreductase (rxn16226_c), EC 1.14.13.107
   NADPH + O2 + H+ + Limonene -> H2O + NADP + (4S)-Limonene-1,2-epoxide  (cytosol)
   Genes: sphj:BSL82_10485 or trb:HB776_22705 or mmm:W7S_02200

8. Aldehyde:NAD+ oxidoreductase (rxn04234_c), EC 1.2.1.3
   Perillaldehyde + H2O + NAD <-> Perillic acid + NADH + 2 H+  (cytosol)
   Genes: mfj:MFLOJ_04780 or mkr:MKOR_28660 or sld:T261_0279 or mkr:MKOR_37020

9. limonene-1,2-epoxide hydrolase (rxn16224_c), EC 3.3.2.8
   (1R,2R,4S)-1-methyl-4-(prop-1-en-2-yl)cyclohexane-1,2-diol -> H2O + (4S)-Limonene-1,2-epoxide  (cytosol)
   Genes: mkr:MKOR_15520

10. limonene-1,2-epoxide hydrolase (rxn04034_c), EC 3.3.2.8
   Limonene-1,2-diol -> Limonene oxide + H2O  (cytosol)
   Genes: mkr:MKOR_15520